Pentose phosphate pathway;Carbon fixation in Chlamydomonas reinhardtii
Subsystem of iCre1355_hetero (FarukEfe/McMasterU-iGEM-2025-Modelling), a genome-scale metabolic model of Chlamydomonas reinhardtii. It holds 5 reactions and 4 genes.

- alpha-D-Ribose 5-phosphate <-> D-Ribulose 5-phosphate in the chloroplast. ribose-5-phosphate isomerase (EC 5.3.1.6), encoded by Cre03.g187450.t1.2.
- D-Ribulose 5-phosphate <-> D-Xylulose 5-phosphate in the chloroplast. D-Ribulose-5-Phosphate 3-Epimerase (EC 5.1.3.1), encoded by Cre12.g511900.t1.2.
- alpha-D-Ribose 5-phosphate + D-Xylulose 5-phosphate <-> D-glyceraldehyde 3-phosphate + Sedoheptulose 7-phosphate in the chloroplast. transketolase 1 (EC 2.2.1.1), encoded by Cre02.g080200.t1.2.
- D-Erythrose 4-phosphate + D-Xylulose 5-phosphate <-> beta-D-Fructose 6-phosphate + D-glyceraldehyde 3-phosphate in the chloroplast. transketolase 2 (EC 2.2.1.1), encoded by Cre02.g080200.t1.2.
- D-Ribulose 5-phosphate <-> D-Xylulose 5-phosphate in the cytosol. D-Ribulose-5-Phosphate 3-Epimerase (EC 5.1.3.1), encoded by Cre02.g116450.t1.2.